One subsystem of Marinobacter-adhaerens-HP15-LB (27410/course-materials), a genome-scale metabolic model of Marinobacter adhaerens HP15: 70 reactions and 5 genes.
The model file names no subsystems; reactions are grouped by the subsystem or pathway that their identifiers have in BiGG, VMH, KEGG or MetaCyc, so a group may be only a fragment of its pathway.

1. 4-hydroxy-benzyl alcohol transport via diffusion (extracellular to periplasm)
   4-Hydroxy-benzyl alcohol [extracellular space] <=> 4-Hydroxy-benzyl alcohol [periplasm]
   Genes: yfiB or WP_041646815.1

2. N-Acetyl-D-glucosamine transport via diffusion (extracellular to periplasm)
   N-Acetyl-D-glucosamine [extracellular space] <=> N-Acetyl-D-glucosamine [periplasm]

3. Acetate transport via diffusion (extracellular to periplasm)
   Acetate [extracellular space] <=> Acetate [periplasm]
   Genes: yfiB or WP_041646815.1

4. Adenine transport via diffusion (extracellular to periplasm)
   Adenine [extracellular space] <=> Adenine [periplasm]

5. Arsenite transport via diffusion (extracellular to periplasm)
   Arsenite [extracellular space] <=> Arsenite [periplasm]

6. L-aspartate transport via diffusion (extracellular to periplasm)
   L-Aspartate [extracellular space] <=> L-Aspartate [periplasm]

7. Butyrate transport via diffusion (extracellular to periplasm)
   Butyrate (n-C4:0) [extracellular space] <=> Butyrate (n-C4:0) [periplasm]
   Genes: yfiB or WP_041646815.1

8. Calcium (Ca+2) transport via diffusion (extracellular to periplasm), EC 3.6.3.8
   Calcium [extracellular space] <=> Calcium [periplasm]
   Genes: yfiB or WP_041646815.1

9. Cadmium (Cd+2) transport via diffusion (extracellular to periplasm)
   Cadmium [extracellular space] <=> Cadmium [periplasm]
   Genes: yfiB or WP_041646815.1

10. Choline transport via diffusion (extracellular to periplasm)
   Choline [extracellular space] <=> Choline [periplasm]

11. Chloride (Cl-1) transport via diffusion (extracellular to periplasm)
   Chloride [extracellular space] <=> Chloride [periplasm]
   Genes: yfiB or WP_041646815.1

12. Chloramphenicol transport via diffusion (extracellular to periplasm)
   Chloramphenicol [extracellular space] <=> Chloramphenicol [periplasm]

13. CO2 transport via diffusion (extracellular to periplasm)
   CO2 [extracellular space] <=> CO2 [periplasm]
   Genes: yfiB or WP_041646815.1

14. Cobalt (Co+2) transport via diffusion (extracellular to periplasm)
   Co2+ [extracellular space] <=> Co2+ [periplasm]
   Genes: yfiB or WP_041646815.1

15. L-carnitine transport via diffusion (extracellular to periplasm)
   L-Carnitine [extracellular space] <=> L-Carnitine [periplasm]

16. Cytosine transport via diffusion (extracellular to periplasm)
   Cytosine [extracellular space] <=> Cytosine [periplasm]

17. Copper (Cu+2) transport via diffusion (extracellular to periplasm)
   Cu2+ [extracellular space] <=> Cu2+ [periplasm]
   Genes: yfiB or WP_041646815.1

18. Copper (Cu+1) transport via diffusion (extracellular to periplasm)
   Cu+ [extracellular space] <=> Cu+ [periplasm]
   Genes: yfiB or WP_041646815.1

19. Decanoate transport via diffusion (extracellular to periplasm)
   Decanoate (n-C10:0) [extracellular space] <=> Decanoate (n-C10:0) [periplasm]

20. Doxorubicin transport via diffusion (extracellular to periplasm)
   Doxorubicin [extracellular space] <=> Doxorubicin [periplasm]

21. Ethanol transport via diffusion (extracellular to periplasm)
   Ethanol [extracellular space] <=> Ethanol [periplasm]
   Genes: yfiB or WP_041646815.1

22. Iron (II) transport via diffusion (extracellular to periplasm)
   Fe2+ [extracellular space] <=> Fe2+ [periplasm]
   Genes: yfiB or WP_041646815.1

23. Iron (III) transport via diffusion (extracellular to periplasm)
   Fe3+ [extracellular space] <=> Fe3+ [periplasm]
   Genes: yfiB or WP_041646815.1

24. Formamide transport via diffusion extracellular to periplasm
   Formamide [extracellular space] <=> Formamide [periplasm]

25. Formate transport via diffusion (extracellular to periplasm)
   Formate [extracellular space] <=> Formate [periplasm]
   Genes: yfiB or WP_041646815.1

26. D-fructose transport via diffusion (extracellular to periplasm)
   D-Fructose [extracellular space] <=> D-Fructose [periplasm]

27. Fusidic acid transport via diffusion (extracellular to periplasm)
   Fusidic acid [extracellular space] <=> Fusidic acid [periplasm]

28. D-gluconate transport via diffusion (extracellular to periplasm)
   D-Gluconate [extracellular space] <=> D-Gluconate [periplasm]

29. Glucose transport via diffusion (extracellular to periplasm)
   D-Glucose [extracellular space] <=> D-Glucose [periplasm]

30. D-glucuronat transport via diffusion (extracellular to periplasm)
   D-Glucuronate [extracellular space] <=> D-Glucuronate [periplasm]
   Genes: yfiB or WP_041646815.1

31. Glycine betaine transport via diffusion (extracellular to periplasm)
   Glycine betaine [extracellular space] <=> Glycine betaine [periplasm]

32. Glycerol transport via diffusion (extracellular to periplasm)
   Glycerol [extracellular space] <=> Glycerol [periplasm]
   Genes: yfiB or WP_041646815.1

33. Glycine transport via diffusion (extracellular to periplasm)
   Glycine [extracellular space] <=> Glycine [periplasm]

34. H2O transport via diffusion (extracellular to periplasm)
   H2O [extracellular space] <=> H2O [periplasm]
   Genes: KQ249_RS10215 or yfiB or KQ249_RS02045 or WP_041646815.1 (can also be spontaneous)

35. Hydrogen transport via diffusion (extracellular to periplasm)
   H2 [extracellular space] <=> H2 [periplasm]
   Genes: yfiB or WP_041646815.1

36. L-histidine transport via diffusion (extracellular to periplasm)
   L-Histidine [extracellular space] <=> L-Histidine [periplasm]

37. Proton transport via diffusion (extracellular to periplasm)
   H+ [extracellular space] <=> H+ [periplasm]
   Genes: yfiB or WP_041646815.1

38. Hypoxanthine transport via diffusion (extracellular to periplasm)
   Hypoxanthine [extracellular space] <=> Hypoxanthine [periplasm]
   Genes: yfiB or WP_041646815.1

39. L-isoleucine transport via diffusion (extracellular to periplasm)
   L-Isoleucine [extracellular space] <=> L-Isoleucine [periplasm]
   Genes: yfiB or WP_041646815.1

40. Isethionate transport via diffusion (extracellular to periplasm)
   Isethionic acid [extracellular space] <=> Isethionic acid [periplasm]
   Genes: yfiB or WP_041646815.1

41. Potassium transport via diffusion (extracellular to periplasm)
   Potassium [extracellular space] <=> Potassium [periplasm]
   Genes: yfiB or WP_041646815.1

42. L-leucine transport via diffusion (extracellular to periplasm)
   L-Leucine [extracellular space] <=> L-Leucine [periplasm]
   Genes: yfiB or WP_041646815.1

43. L-lysine transport via diffusion (extracellular to periplasm)
   L-Lysine [extracellular space] <=> L-Lysine [periplasm]
   Genes: yfiB or WP_041646815.1

44. Methanol transport via diffusion (extracellular to periplasm)
   Methanol [extracellular space] <=> Methanol [periplasm]
   Genes: yfiB or WP_041646815.1

45. L-methionine transport via diffusion (extracellular to periplasm)
   L-Methionine [extracellular space] <=> L-Methionine [periplasm]

46. Magnesium (Mg+2) transport via diffusion (extracellular to periplasm)
   Magnesium [extracellular space] <=> Magnesium [periplasm]
   Genes: yfiB or WP_041646815.1

47. Minocycline transport via diffusion (extracellular to periplasm)
   Minocycline [extracellular space] <=> Minocycline [periplasm]

48. Manganese (Mn+2) transport via diffusion (extracellular to periplasm)
   Mn2+ [extracellular space] <=> Mn2+ [periplasm]
   Genes: yfiB or WP_041646815.1

49. Molybdate transport via diffusion (extracellular to periplasm)
   Molybdate [extracellular space] <=> Molybdate [periplasm]
   Genes: yfiB or WP_041646815.1

50. Methanesulfonate transport via diffusion (extracellular to periplasm)
   Methanesulfonate [extracellular space] <=> Methanesulfonate [periplasm]
   Genes: yfiB or WP_041646815.1

51. Sodium transport via diffusion (extracellular to periplasm)
   Sodium [extracellular space] <=> Sodium [periplasm]
   Genes: yfiB or WP_041646815.1

52. Ammonia transport via diffusion (extracellular to periplasm)
   Ammonium [extracellular space] <=> Ammonium [periplasm]
   Genes: yfiB or WP_041646815.1 (can also be spontaneous)

53. Nickel transport via diffusion (extracellular to periplasm)
   Nickel [extracellular space] <=> Nickel [periplasm]
   Genes: yfiB or WP_041646815.1

54. Nitrite transport via diffusion (extracellular to periplasm)
   Nitrite [extracellular space] <=> Nitrite [periplasm]
   Genes: yfiB or WP_041646815.1

55. Nitrate transport via diffusion (extracellular to periplasm)
   Nitrate [extracellular space] <=> Nitrate [periplasm]
   Genes: yfiB or WP_041646815.1

56. Octanoate transport via diffusion (extracellular to periplasm)
   Octanoate (n-C8:0) [extracellular space] <=> Octanoate (n-C8:0) [periplasm]

57. Ornithine transport via diffusion (extracellular to periplasm)
   Ornithine [extracellular space] <=> Ornithine [periplasm]

58. Phosphate transport via diffusion (extracellular to periplasm)
   Phosphate [extracellular space] <=> Phosphate [periplasm]
   Genes: yfiB or WP_041646815.1

59. Propionate transport via diffusion
   Propionate (n-C3:0) [extracellular space] <=> Propionate (n-C3:0) [periplasm]
   Genes: yfiB or WP_041646815.1

60. L-Prolinylglycine transport via diffusion (extracellular to periplasm)
   L-Prolinylglycine [extracellular space] <=> L-Prolinylglycine [periplasm]

61. Pyruvate transport via diffusion (extracellular to periplasm)
   Pyruvate [extracellular space] <=> Pyruvate [periplasm]
   Genes: yfiB or WP_041646815.1

62. L-serine transport via diffusion (extracellular to periplasm)
   L-Serine [extracellular space] <=> L-Serine [periplasm]

63. Sulfite transport via diffusion (extracellular to periplasm)
   Sulfite [extracellular space] <=> Sulfite [periplasm]
   Genes: yfiB or WP_041646815.1

64. Sulfate transport via diffusion (extracellular to periplasm)
   Sulfate [extracellular space] <=> Sulfate [periplasm]
   Genes: yfiB or WP_041646815.1

65. Sucrose transport transport via diffusion (extracellular to periplasm)
   Sucrose [extracellular space] <=> Sucrose [periplasm]
   Genes: KQ249_RS18875

66. Taurine transport via diffusion (extracellular to periplasm)
   Taurine [extracellular space] <=> Taurine [periplasm]
   Genes: yfiB or WP_041646815.1

67. Thiosulfate transport via diffusion (extracellular to periplasm)
   Thiosulfate [extracellular space] <=> Thiosulfate [periplasm]
   Genes: yfiB or WP_041646815.1

68. Tetracycline transport via diffusion (extracellular to periplasm)
   Tetracycline [extracellular space] <=> Tetracycline [periplasm]

69. L-valine transport via diffusion (extracellular to periplasm)
   L-Valine [extracellular space] <=> L-Valine [periplasm]
   Genes: yfiB or WP_041646815.1

70. Zinc (Zn+2) transport via diffusion (extracellular to periplasm)
   Zinc [extracellular space] <=> Zinc [periplasm]
   Genes: yfiB or WP_041646815.1

Genes: yfiB, WP_041646815.1, KQ249_RS10215, KQ249_RS02045, KQ249_RS18875

Subsystem: Transport, Outer Membrane Porin